Cardiolipin Biosynthesis CL(10:0/16:0/18:0/22:1(11Z)) (PW005228)

Organism: Saccharomyces cerevisiae S288C
Source: YMDB

Reactions of these enzymes among the pathway's metabolites:
1. CDP-DG(16:0/16:0) + Glycerol 3-phosphate => PGP(16:0/16:0) + hydron + Cytidine monophosphate; enzyme: CDP-diacylglycerol--glycerol-3-phosphate 3-phosphatidyltransferase (PGS1)
2. PGP(16:0/16:0) + water => phosphate + PG(16:0/16:0); enzyme: Phosphatidylglycerophosphatase GEP4, mitochondrial (GEP4)
3. PG(16:0/16:0) + CDP-DG(16:0/16:0) => Cytidine monophosphate + Hydrogen Ion + CL(10:0/16:0/18:0/22:1(11Z)); enzyme: Cardiolipin synthase (CRD1)
4. CL(10:0/16:0/18:0/22:1(11Z)) => 1-MLCL(0:0/10:0/16:0/18:0); enzyme: Cld1p (N1P9W4)
5. PA(10:0/16:0) + Hydrogen Ion + Cytidine triphosphate => Pyrophosphate + CDP-DG(10:0/16:0); enzyme: Phosphatidate cytidylyltransferase (CDS1), Phosphatidate cytidylyltransferase, mitochondrial (TAM41)
6. CDP-DG(10:0/16:0) + Glycerol 3-phosphate => PGP(16:0/16:0) + Hydrogen Ion + Cytidine monophosphate; enzyme: CDP-diacylglycerol--glycerol-3-phosphate 3-phosphatidyltransferase (PGS1)
7. 2-MLCL(10:0/16:0/18:0/0:0) => CL(10:0/16:0/18:0/22:1(11Z)); enzyme: Taz1p (N1NWI7)

Proteins:
Probable 1-acyl-sn-glycerol-3-phosphate acyltransferase (SLC1, YDL052C, P33333); Glycerol-3-phosphate O-acyltransferase 1 (GPT1, YBL011W, P32784); Glycerol-3-phosphate O-acyltransferase 2 (GPT2, YKR067W, P36148); Lysophospholipid acyltransferase (ALE1, YOR175C, Q08548); CDP-diacylglycerol--glycerol-3-phosphate 3-phosphatidyltransferase (PGS1, YCL004W, P25578); Phosphatidate cytidylyltransferase (CDS1, YBR029C, P38221); Cardiolipin synthase (CRD1, YDL142C, Q07560); Lipase 5 (TGL5, YOR081C, Q12043); Lipase 4 (TGL4, YKR089C, P36165); Phosphatidylglycerophosphatase GEP4, mitochondrial (GEP4, YHR100C, P38812); Taz1p (N1NWI7); Cld1p (N1P9W4); Mitochondrial distribution and morphology protein 35 (MDM35, YKL053C-A, O60200); Mitochondrial distribution and morphology protein 10 (MDM10, YAL010C, P18409); Maintenance of mitochondrial morphology protein 1 (MMM1, YLL006W, P41800); Mitochondrial distribution and morphology protein 34 (MDM34, YGL219C, P53083); Phosphatidate cytidylyltransferase, mitochondrial (TAM41, YGR046W, P53230); Protein UPS1, mitochondrial (UPS1, YLR193C, Q05776); Lysophosphatidic acid:oleoyl-CoA acyltransferase 1 (LOA1, YPR139C, Q06508); Mitochondrial distribution and morphology protein 12 (MDM12, YOL009C, Q92328)

Metabolites:
Coenzyme A; Glycerol 3-phosphate; Pyrophosphate; LPA(16:0/0:0); Cytidine triphosphate; Palmityl-CoA; Dihydroxyacetone phosphate; Cytidine monophosphate; NADPH; NADP; hexadec-2-enoyl-CoA; palmitoyl-CoA; hydron; water; phosphate; PA(16:0/16:1(9Z)); CL(10:0/16:0/18:0/22:1(11Z)); 1-MLCL(0:0/10:0/16:0/18:0); 2-MLCL(10:0/16:0/18:0/0:0); CDP-DG(10:0/16:0); CDP-DG(16:0/16:0); PA(10:0/16:0); PGP(16:0/16:0); PG(16:0/16:0); Glycerone phosphate